One subsystem of Coproplasma_stercorigallinarum_corn_gapFilled_adapted (ParkinsonLab/Chicken_microbiome), a genome-scale metabolic model of an organism or community that the file does not name: 43 reactions and 2 genes.

1. 2,5-dioxopentanoate:NADP+ 5-oxidoreductase, EC 1.2.1.3, 1.1.1.70
   H2O + NADP + 2,5-Dioxopentanoate <-> 2 H+ + NADPH + 2-Oxoglutarate  (cytosol)
   Genes: k141_44_43_1347

2. Acetaldehyde:NAD+ oxidoreductase, EC 1.2.1.3, 1.1.1.70
   H2O + NAD + Acetaldehyde -> 2 H+ + NADH + Acetate  (cytosol)
   Genes: k141_44_43_1347

3. 3-aminopropanal:NAD+ oxidoreductase, EC 1.2.1.3, 1.1.1.70
   2 H+ + NADH + beta-Alanine <-> H2O + NAD + 3-Aminopropanal  (cytosol)
   Genes: k141_44_43_1347

4. D-Glyceraldehyde:NAD+ oxidoreductase, EC 1.2.1.3, 1.1.1.70
   H2O + NAD + D-Glyceraldehyde -> 2 H+ + NADH + Glycerate  (cytosol)
   Genes: k141_44_43_1347

5. 4-Aminobutyraldehyde:NAD+ oxidoreductase, EC 1.2.1.3, 1.1.1.70
   H2O + NADP + 4-Aminobutanal -> 2 H+ + NADPH + GABA  (cytosol)
   Genes: k141_44_43_1347

6. Tryptamine:oxygen oxidoreductase(deaminating)(flavin-containing), EC 1.4.3.21, 1.4.3.4, 1.4.3.9
   H2O + O2 + Tryptamine -> H2O2 + NH3 + Indoleacetaldehyde  (cytosol)
   Genes: k141_1311_1038_2120

7. Indole-3-acetaldehyde:NAD+ oxidoreductase, EC 1.2.1.3, 1.1.1.70
   H2O + NAD + Indoleacetaldehyde <-> 2 H+ + NADH + Indoleacetate  (cytosol)
   Genes: k141_44_43_1347

8. Tyramine:oxygen oxidoreductase(deaminating)(flavin-containing), EC 1.4.3.21, 1.4.3.4, 1.4.3.9
   H2O + O2 + Tyramine -> H2O2 + NH3 + 4-Hydroxyphenylacetaldehyde  (cytosol)
   Genes: k141_1311_1038_2120

9. Aminoacetone:oxygen oxidoreductase(deaminating)(flavin-containing), EC 1.4.3.21, 1.4.3.4, 1.4.3.9
   H2O + O2 + Aminoacetone -> H2O2 + NH3 + 2-Oxopropanal  (cytosol)
   Genes: k141_1311_1038_2120

10. ALDEHYDE DEHYDROGENASE, EC 1.2.1.3, 1.1.1.70
   H2O + NAD + 2-Oxopropanal -> Pyruvate + 2 H+ + NADH  (cytosol)
   Genes: k141_44_43_1347

11. 4-[(1R)-2-Amino-1-hydroxyethyl]-1,2-benzenediol:oxygen oxidoreductase(deaminating)(flavin-containing), EC 1.4.3.21, 1.4.3.4, 1.4.3.9
   H2O + O2 + Arterenol -> H2O2 + NH3 + 3,4-Dihydroxymandelaldehyde  (cytosol)
   Genes: k141_1311_1038_2120

12. 3,4-Dihydroxymandelaldehyde:NAD+ oxidoreductase, EC 1.2.1.3, 1.1.1.70
   H2O + NAD + 3,4-Dihydroxymandelaldehyde <-> 2 H+ + NADH + Dihydroxymandelic acid  (cytosol)
   Genes: k141_44_43_1347

13. 4-aminobutanal:NAD+ 1-oxidoreductase, EC 1.2.1.3, 1.1.1.70
   H2O + NAD + 4-Aminobutanal -> 2 H+ + NADH + GABA  (cytosol)
   Genes: k141_44_43_1347

14. Phenethylamine:oxygen oxidoreductase (deaminating), EC 1.4.3.21, 1.4.3.4, 1.4.3.9
   H2O + O2 + Phenethylamine -> H2O2 + NH3 + alpha-Tolualdehyde  (cytosol)
   Genes: k141_1311_1038_2120

15. 5-Hydroxytryptamine:oxygen oxidoreductase(deaminating)(flavin-containing), EC 1.4.3.21, 1.4.3.4, 1.4.3.9
   H2O + O2 + Serotonin -> H2O2 + NH3 + 5-Hydroxyindoleacetaldehyde  (cytosol)
   Genes: k141_1311_1038_2120

16. 5-Hydroxyindoleacetaldehyde:NAD+ oxidoreductase, EC 1.2.1.3, 1.1.1.70
   H2O + NAD + 5-Hydroxyindoleacetaldehyde <-> 2 H+ + NADH + 5-Hydroxyindoleacetate  (cytosol)
   Genes: k141_44_43_1347

17. 4-[(1R)-1-Hydroxy-2-(methylamino)ethyl]-1,2-benzenediol:oxygen oxidoreductase(deaminating)(flavin-containing), EC 1.4.3.21, 1.4.3.4, 1.4.3.9
   H2O + O2 + L-Adrenaline -> H2O2 + 3,4-Dihydroxymandelaldehyde + Methanamine  (cytosol)
   Genes: k141_1311_1038_2120

18. 2-Propyn-1-al:NAD+ oxidoreductase, EC 1.2.1.3, 1.1.1.70
   H2O + NAD + 2-Propyn-1-al <-> 2 H+ + NADH + Propynoate  (cytosol)
   Genes: k141_44_43_1347

19. D-Glucuronolactone:NAD+ oxidoreductase, EC 1.2.1.3, 1.1.1.70
   2 H2O + NAD + Glucurone -> 3 H+ + NADH + D-Glucarate  (cytosol)
   Genes: k141_44_43_1347

20. 4-Trimethylammoniobutanal:NAD+ 1-oxidoreductase, EC 1.2.1.3, 1.1.1.70
   H2O + NAD + 4-Trimethylammoniobutanal <-> 2 H+ + NADH + gamma-butyrobetaine  (cytosol)
   Genes: k141_44_43_1347

21. (S)-Methylmalonate semialdehyde:NAD+ oxidoreductase, EC 1.2.1.3, 1.1.1.70
   H2O + NAD + 3-Oxo-2-methylpropanoate <-> 2 H+ + NADH + Methylmalonate  (cytosol)
   Genes: k141_44_43_1347

22. N-Acetylputrescine:oxygen oxidoreductase(deaminating)(flavin-containing), EC 1.4.3.21, 1.4.3.4, 1.4.3.9
   H2O + O2 + N-Acetylputrescine -> H2O2 + NH3 + N4-Acetylaminobutanal  (cytosol)
   Genes: k141_1311_1038_2120

23. N4-Acetylaminobutanal:NAD+ oxidoreductase, EC 1.2.1.3, 1.1.1.70
   H2O + NAD + N4-Acetylaminobutanal <-> 2 H+ + NADH + 4-Acetamidobutanoate  (cytosol)
   Genes: k141_44_43_1347

24. Imidazole acetaldehyde:NAD+ oxidoreductase, EC 1.2.1.3, 1.1.1.70
   H2O + NAD + Imidazole acetaldehyde <-> 2 H+ + NADH + 4-Imidazoleacetate  (cytosol)
   Genes: k141_44_43_1347

25. 4-(2-Aminoethyl)-1,2-benzenediol:oxygen oxidoreductase(deaminating)(flavin-containing), EC 1.4.3.21, 1.4.3.4, 1.4.3.9
   H2O + O2 + Dopamine -> H2O2 + NH3 + Protocatechuatealdehyde  (cytosol)
   Genes: k141_1311_1038_2120

26. 3,4-Dihydroxyphenylacetaldehyde:NAD+ oxidoreductase, EC 1.2.1.3, 1.1.1.70
   H2O + NAD + Protocatechuatealdehyde <-> 2 H+ + NADH + Homoprotocatechuate  (cytosol)
   Genes: k141_44_43_1347

27. 3alpha,7alpha-Dihydroxy-5beta-cholestan-26-al:NAD+ oxidoreductase, EC 1.2.1.3, 1.1.1.70
   H2O + NAD + 3alpha,7alpha-Dihydroxy-5beta-cholestan-26-al <-> 2 H+ + NADH + 3alpha,7alpha-Dihydroxy-5beta-cholestanate  (cytosol)
   Genes: k141_44_43_1347

28. N-Methylhistamine:oxygen oxidoreductase (deaminating) (copper-containing), EC 1.4.3.21, 1.4.3.4, 1.4.3.9
   H2O + O2 + 3-Methylhistamine -> H2O2 + NH3 + Methylimidazoleacetaldehyde  (cytosol)
   Genes: k141_1311_1038_2120

29. 3-Methoxytyramine:oxygen oxidoreductase (deaminating) (copper-containing), EC 1.4.3.21, 1.4.3.4, 1.4.3.9
   H2O + O2 + 3-Methoxytyramine -> H2O2 + NH3 + 3-Methoxy-4-hydroxyphenylacetaldehyde  (cytosol)
   Genes: k141_1311_1038_2120

30. L-Normetanephrine:oxygen oxidoreductase (deaminating) (copper-containing), EC 1.4.3.21, 1.4.3.4, 1.4.3.9
   H2O + O2 + L-Normetanephrine -> H2O2 + NH3 + 3-Methoxy-4-hydroxyphenylglycolaldehyde  (cytosol)
   Genes: k141_1311_1038_2120

31. 3-Methoxy-4-hydroxyphenylglycolaldehyde:NAD+ oxidoreductase, EC 1.2.1.3, 1.1.1.70
   H2O + NAD + 3-Methoxy-4-hydroxyphenylglycolaldehyde <-> 2 H+ + NADH + Vanillylmandelic acid  (cytosol)
   Genes: k141_44_43_1347

32. L-Metanephrine:oxygen oxidoreductase (deaminating) (flavin-containing), EC 1.4.3.21, 1.4.3.4, 1.4.3.9
   H2O + O2 + L-Metanephrine -> H2O2 + Methanamine + 3-Methoxy-4-hydroxyphenylglycolaldehyde  (cytosol)
   Genes: k141_1311_1038_2120

33. 3-Hydroxykynurenamine:oxygen oxidoreductase(deaminating)(flavin-containing), EC 1.4.3.21, 1.4.3.4, 1.4.3.9
   O2 + 3-Hydroxykynurenamine -> H2O2 + NH3 + Quinoline-4,8-diol  (cytosol)
   Genes: k141_1311_1038_2120

34. 5-Hydroxykynurenamine:oxygen oxidoreductase(deaminating)(flavin-containing), EC 1.4.3.21, 1.4.3.4, 1.4.3.9
   O2 + 5-Hydroxykynurenamine -> H2O2 + NH3 + Quinoline-4,6-diol  (cytosol)
   Genes: k141_1311_1038_2120

35. Chloroacetaldehyde:NAD+ oxidoreductase, EC 1.2.1.3, 1.1.1.70
   H2O + NAD + 2-Chloroethanal <-> 2 H+ + NADH + Chloroacetic acid  (cytosol)
   Genes: k141_44_43_1347

36. Aldehyde:NAD+ oxidoreductase, EC 1.2.1.3, 1.1.1.70
   H2O + NAD + Perillaldehyde <-> 2 H+ + NADH + Perillic acid  (cytosol)
   Genes: k141_44_43_1347

37. 1-octanal dehydrogenase (NAD+), EC 1.2.1.3, 1.1.1.70
   H2O + NAD + octanal <-> 2 H+ + NADH + octanoate  (cytosol)
   Genes: k141_44_43_1347

38. fatty aldehyde dehydrogenase, EC 1.2.1.3, 1.1.1.70
   H2O + NAD + 1-Octanal <-> 2 H+ + NADH + octanoate  (cytosol)
   Genes: k141_44_43_1347

39. didemethylcitalopram:oxygen oxidoreductase(deaminating)(flavin-containing), EC 1.4.3.21, 1.4.3.4, 1.4.3.9
   H2O + O2 + Didemethylcitalopram -> H2O2 + NH3 + Citalopram aldehyde  (cytosol)
   Genes: k141_1311_1038_2120

40. Citalopram:oxygen oxidoreductase(deaminating)(flavin-containing), EC 1.4.3.21, 1.4.3.4, 1.4.3.9
   H2O + O2 + Citalopram -> H2O2 + Citalopram aldehyde + (CH3)2NH  (cytosol)
   Genes: k141_1311_1038_2120

41. Demethylcitalopram:oxygen oxidoreductase(deaminating)(flavin-containing), EC 1.4.3.21, 1.4.3.4, 1.4.3.9
   H2O + O2 + Demethylcitalopram -> H2O2 + Methanamine + Citalopram aldehyde  (cytosol)
   Genes: k141_1311_1038_2120

42. aldehyde dehydrogenase, putative / antiquitin, putative, EC 1.2.1.3, 1.1.1.70
   H2O + NADP + Acetaldehyde -> 2 H+ + NADPH + Acetate  (cytosol)
   Genes: k141_44_43_1347

43. 3-Butyn-1-al:NAD+ oxidoreductase, EC 1.2.1.3, 1.1.1.70
   H2O + NAD + 3-Butyn-1-al <-> 2 H+ + NADH + 3-Butynoate  (cytosol)
   Genes: k141_44_43_1347

Subsystem: aromatic biogenic amine degradation (bacteria)